# Cardiolipin Biosynthesis CL(i-15:0/i-17:0/18:0/21:0) (SMP0459067, PW477645)

Organism: Homo sapiens
Category: Metabolite Pathway / Metabolic

## Reactions among these elements
1. Dihydroxyacetone phosphate + NADH => Glycerol 3-phosphate + NAD; catalyst: Glycerol-3-phosphate dehydrogenase [NAD(+)], cytoplasmic (GPD1)
2. Isopentadecanoyl-CoA + Glycerol 3-phosphate => Coenzyme A + LysoPA(i-15:0/0:0); catalyst: Glycerol-3-phosphate acyltransferase

## Proteins
Glycerol-3-phosphate dehydrogenase [NAD(+)], cytoplasmic (GPD1, P21695); 1-Acyl-sn-glycerol-3-phosphate acyltransferase epsilon (AGPAT5, Q9NUQ2); Phosphatidate cytidylyltransferase 2 (CDS2, O95674); CDP-diacylglycerol--glycerol-3-phosphate 3-phosphatidyltransferase, mitochondrial (PGS1, Q32NB8); Phosphatidylglycerophosphatase and protein-tyrosine phosphatase 1 (PTPMT1, Q8WUK0); Cardiolipin synthase (CRLS1, Q9UJA2); Glycerol-3-phosphate acyltransferase

## Genes in the diagram
GPAM

## Metabolites
CDP-DG(i-15:0/i-17:0); Coenzyme A; Cytidine monophosphate; Cytidine triphosphate; Dihydroxyacetone phosphate; Glycerol 3-phosphate; Hydrogen Ion; Isoheptadecanoyl-CoA; Isopentadecanoyl-CoA; LysoPA(i-15:0/0:0); NAD; NADH; PA(i-15:0/i-17:0); PG(16:0/16:0); Phosphate; Pyrophosphate; Water

## Description
Cardiolipin (CL) is an important component of the inner mitochondrial membrane where it constitutes about 20% of the total lipid composition. It is essential for the optimal function of numerous enzymes that are involved in mitochondrial energy metabolism (Wikipedia). Cardiolipin biosynthesis occurs mainly in the mitochondria, but there also exists an alternative synthesis route for CDP-diacylglycerol that takes place in the endoplasmic reticulum. This second route may supplement this pathway. All membrane-localized enzymes are coloured dark green in the image. First, dihydroxyacetone phosphate (or glycerone phosphate) from glycolysis is used by the cytosolic enzyme glycerol-3-phosphate dehydrogenase [NAD(+)] to synthesize sn-glycerol 3-phosphate. Second, the mitochondrial outer membrane enzyme glycerol-3-phosphate acyltransferase esterifies an acyl-group to the sn-1 position of sn-glycerol 3-phosphate to form 1-acyl-sn-glycerol 3-phosphate (lysophosphatidic acid or LPA). Third, the enzyme 1-acyl-sn-glycerol-3-phosphate acyltransferase converts LPA into phosphatidic acid (PA or 1,2-diacyl-sn-glycerol 3-phosphate) by esterifying an acyl-group to the sn-2 position of the glycerol backbone. PA is then transferred to the inner mitochondrial membrane to continue cardiolipin synthesis. Fourth, magnesium-dependent phosphatidate cytidylyltransferase catalyzes the conversion of PA into CDP-diacylglycerol. Fifth, CDP-diacylglycerol--glycerol-3-phosphate 3-phosphatidyltransferase synthesizes phosphatidylglycerophosphate (PGP). Sixth, phosphatidylglycerophosphatase and protein-tyrosine phosphatase dephosphorylates PGP to form phosphatidylglycerol (PG). Last, cardiolipin synthase catalyzes the synthesis of cardiolipin by transferring a phosphatidyl group from a second CDP-diacylglycerol to PG. It requires a divalent metal cation cofactor.

## References
PMID 16678169, PMID 21173190, PMID 22409430, PMID 16460752, PMID 24549054, PMID 7772607, PMID 14702039, PMID 17974005